Glycerolipid metabolism in Corynebacterium ulcerans
Subsystem of 65058.66 (emmamglass/PATHGENN), a genome-scale metabolic model of Corynebacterium ulcerans. It holds 9 reactions and 17 genes.
The model file names no subsystems; reactions are grouped by the subsystem or pathway that their identifiers have in BiGG, VMH, KEGG or MetaCyc, so a group may be only a fragment of its pathway.
Gene identifiers with a prefix, such as mab:MAB_4351, appear to be sequence matches in KEGG and can belong to other species.

- Triglyceride + H2O <-> 1,2-Diacyl-sn-glycerol + Fatty acid + H+ in the cytosol. Triacylglycerol acylhydrolase (EC 3.1.1.3), encoded by mab:MAB_4351 or cuc:CULC809_01812 or cue:CULC0102_0111.
- CoA + Triglyceride <-> Acyl-CoA + 1,2-Diacyl-sn-glycerol in the cytosol. Acyl-Coa:1,2-Diacyl-Sn-Glycerol O-Acyltransferase (EC 2.3.1.20), encoded by gor:KTR9_0207 or cted:CTEST_01425 or cul:CULC22_02192 or caqu:CAQU_11905 or cpg:CP316_09040.
- 1,2-Diacyl-sn-glycerol + H2O <-> Glyceride + Carboxylic acid + H+ in the cytosol. Diacylglycerol Acylhydrolase (EC 3.1.1.3, 3.1.1.79), encoded by mab:MAB_4351 or cuc:CULC809_01812 or cue:CULC0102_0111.
- H2O + Glyceride <-> Carboxylic acid + H+ + Glycerol in the cytosol. Monoacylglycerol Acylhydrolase (EC 3.1.1.23, 3.1.1.79), encoded by dch:SY84_03105.
- NAD + Glycerol <-> Glycerone + NADH + H+ in the cytosol. Glycerol:Nad+ 2-Oxidoreductase (EC 1.1.1.6), encoded by cun:Cul210932_1889.
- ATP + Glycerol <-> ADP + H+ + Glycerol-3-phosphate in the cytosol. ATP:glycerol 3-phosphotransferase (EC 2.7.1.30), encoded by cue:CULC0102_0137.
- Glycerol-3-phosphate + H2O -> Glycerol + Phosphate in the cytosol. Sn-Glycerol-3-Phosphate Phosphohydrolase (EC 3.1.3.21), encoded by vpn:A21D_00453 or cun:Cul210932_1068 or gta:BCM27_14350.
- ATP + 1,2-Diacyl-sn-glycerol <-> 1,2-diacyl-sn-glycerol 3-phosphate + ADP + H+ in the cytosol. ATP:1,2-diacylglycerol 3-phosphotransferase (EC 2.7.1.107), encoded by magx:XM1_1102 or bcn:Bcen_1660.
- Diglucosyl-diacylglycerol + Phosphatidylglycerol <-> Glycerophosphoglycoglycerolipid + 1,2-Diacyl-sn-glycerol in the cytosol. Phosphatidylglycerol:Membrane-Derived-Oligosaccharide-D-Glucose Glycerophosphotransferase (EC 2.7.8.20), encoded by orn:DV701_17895.